Alternate Carbon Metabolism in an organism or community that the file does not name
Subsystem of JX_bin_33_pep (JianfengLiu1/Biohydrogen_GEMs_iMeta), a genome-scale metabolic model of an organism or community that the file does not name. It holds 28 reactions and 16 genes.
The model file names no subsystems; reactions are grouped by the subsystem or pathway that their identifiers have in BiGG, VMH, KEGG or MetaCyc, so a group may be only a fragment of its pathway.

1. Glycerol-3-phosphate dehydrogenase (NADP) (G3PD2), EC 1.1.1.94
   Glycerol 3-phosphate + NADP+ <=> Dihydroxyacetone phosphate + H+ + NADPH  (cytosol)
   Genes: JX_bin_33_GM001193
   Rhea 11096, 11097; KEGG R00844; MetaNetX MNXR99877

2. Tagatose-bisphosphate aldolase (TGBPA), EC 4.1.2.40
   D-Tagatose 1,6-biphosphate <=> Dihydroxyacetone phosphate + Glyceraldehyde 3-phosphate  (cytosol)
   Rhea 22948, 22949; KEGG R01069; MetaNetX MNXR104798

3. Phosphofructokinase (PFK_2), EC 2.7.1.11, 2.7.1.144, 2.7.1.56
   ATP + D-Tagatose 6-phosphate => ADP + H+ + D-Tagatose 1,6-biphosphate  (cytosol)
   Genes: JX_bin_33_GM000310
   Rhea 12420, 12421; KEGG R03236; MetaNetX MNXR102509

4. Phosphoglycolate phosphatase (PGLYCP), EC 3.1.3.18
   2-Phosphoglycolate + H2O => Glycolate + Phosphate  (cytosol)
   Genes: JX_bin_33_GM001265
   Rhea 14369, 14370; KEGG R01334; MetaNetX MNXR102543

5. Glycolate oxidase (GLYCTO3)
   Glycolate + Menaquinone 8 => Glyoxylate + Menaquinol 8  (cytosol)
   Genes: JX_bin_33_GM001149
   MetaNetX MNXR100340

6. Phosphomannomutase (PMANM), EC 5.4.2.8
   D-Mannose 1-phosphate <=> D-Mannose 6-phosphate  (cytosol)
   Genes: JX_bin_33_GM000358 or JX_bin_33_GM000775
   Rhea 11140, 11141; KEGG R01818; MetaNetX MNXR101729

7. Propanoyl-CoA: succinate CoA-transferase (PPCSCT), EC 2.8.3.1
   Propanoyl-CoA + Succinate => Propionate (n-C3:0) + Succinyl-CoA  (cytosol)
   MetaNetX MNXR103103

8. Phosphopentomutase (PPM), EC 5.4.2.2, 5.4.2.7
   Alpha-D-Ribose 1-phosphate <=> Alpha-D-Ribose 5-phosphate  (cytosol)
   Genes: JX_bin_33_GM000775
   MetaNetX MNXR103115

9. Ribokinase (RBK), EC 2.7.1.15
   ATP + D-Ribose => ADP + H+ + Alpha-D-Ribose 5-phosphate  (cytosol)
   Genes: JX_bin_33_GM001164
   MetaNetX MNXR103431

10. UDPglucose 4-epimerase (UDPG4E), EC 5.1.3.2
   UDPglucose <=> UDPgalactose  (cytosol)
   Genes: JX_bin_33_GM000046 or JX_bin_33_GM000963 or JX_bin_33_GM001044 or JX_bin_33_GM001388
   Rhea 22168, 22169; KEGG R00291; MetaNetX MNXR143428

11. UDPglucose--hexose-1-phosphate uridylyltransferase (UGLT), EC 2.7.7.12
   Alpha-D-Galactose 1-phosphate + UDPglucose <=> D-Glucose 1-phosphate + UDPgalactose  (cytosol)
   Rhea 13989, 13990; KEGG R00955; MetaNetX MNXR143436

12. Maltodextrin phosphorylase (maltopentaose) (MLTP1), EC 2.4.1.1
   Maltopentaose + Phosphate <=> D-Glucose 1-phosphate + Maltotetraose  (cytosol)
   Rhea 29647, 29648; MetaNetX MNXR101632

13. Maltodextrin phosphorylase (maltohexaose) (MLTP2), EC 2.4.1.1
   Maltohexaose + Phosphate <=> D-Glucose 1-phosphate + Maltopentaose  (cytosol)
   Rhea 29683, 29684; MetaNetX MNXR101633

14. Maltodextrin phosphorylase (maltoheptaose) (MLTP3), EC 2.4.1.1
   Maltoheptaose + Phosphate <=> D-Glucose 1-phosphate + Maltohexaose  (cytosol)
   MetaNetX MNXR101634

15. Phosphoglucomutase (PGMT), EC 5.4.2.2, 5.4.2.5, 5.4.2.8
   D-Glucose 1-phosphate <=> D-Glucose 6-phosphate  (cytosol)
   Genes: JX_bin_33_GM000775
   KEGG R08639; MetaNetX MNXR102548

16. Alpha,alpha-trehalose-phosphate synthase (UDP-forming) (TRE6PS), EC 2.4.1.15
   D-Glucose 6-phosphate + UDPglucose => H+ + Alpha,alpha'-Trehalose 6-phosphate + UDP  (cytosol)
   Genes: JX_bin_33_GM001437
   Rhea 18889, 18890; KEGG R00836, R06043; MetaNetX MNXR143415

17. Trehalose-phosphatase (TRE6PP), EC 3.1.3.12
   H2O + Alpha,alpha'-Trehalose 6-phosphate => Phosphate + Trehalose  (cytosol)
   Genes: JX_bin_33_GM001437
   Rhea 23420, 23421; KEGG R02778, R06228; MetaNetX MNXR104926

18. Maltose trehalose isomerase (MTI), EC 5.4.99.16
   Trehalose <=> Maltose  (cytosol)
   Rhea 15145, 15146; KEGG R01557, R06218; MetaNetX MNXR101757

19. Amylomaltase (maltotriose) (AMALT1), EC 2.4.1.25
   Maltose + Maltotriose => D-Glucose + Maltotetraose  (cytosol)
   Genes: JX_bin_33_GM000830
   MetaNetX MNXR95800

20. Amylomaltase (maltotetraose) (AMALT2), EC 2.4.1.25
   Maltose + Maltotetraose => D-Glucose + Maltopentaose  (cytosol)
   Genes: JX_bin_33_GM000830
   MetaNetX MNXR95801

21. Amylomaltase (maltopentaose) (AMALT3), EC 2.4.1.25
   Maltose + Maltopentaose => D-Glucose + Maltohexaose  (cytosol)
   Genes: JX_bin_33_GM000830
   MetaNetX MNXR95802

22. Amylomaltase (maltohexaose) (AMALT4), EC 2.4.1.25
   Maltose + Maltohexaose => D-Glucose + Maltoheptaose  (cytosol)
   Genes: JX_bin_33_GM000830
   MetaNetX MNXR95803

23. Maltodextrin glucosidase (maltotetraose) (MLTG2)
   H2O + Maltotetraose => D-Glucose + Maltotriose  (cytosol)
   MetaNetX MNXR101620

24. 3-phosphohydroxypyruvate phosphatase (HPYRP)
   3-Phosphohydroxypyruvate + H2O => Hydroxypyruvate + Phosphate  (cytosol)

25. Alcohol dehydrogenase (glycerol) (ALCD19), EC 1.1.1.21, 1.1.1.72
   D-Glyceraldehyde + H+ + NADH <=> Glycerol + NAD+  (cytosol)

26. Glycerol-3-phosphatase (G3PT), EC 3.1.3.2, 3.1.3.21
   Glycerol 3-phosphate + H2O => Glycerol + Phosphate  (cytosol)

27. Phenylacetate-CoA ligase (PACCOAL), EC 6.2.1.30
   ATP + CoA + Phenylacetic acid => AMP + Phenylacetyl-CoA + Diphosphate  (cytosol)
   Genes: JX_bin_33_GM000664 or JX_bin_33_GM000709 or JX_bin_33_GM001387
   Rhea 20956, 20957; KEGG R02539; MetaNetX MNXR102315

28. Phenylacetyl-CoA thioesterase (PACOAT)
   H2O + Phenylacetyl-CoA => CoA + H+ + Phenylacetic acid  (cytosol)

Genes: JX_bin_33_GM000830, JX_bin_33_GM001193, JX_bin_33_GM001149, JX_bin_33_GM000664, JX_bin_33_GM000709, JX_bin_33_GM001387, JX_bin_33_GM000310, JX_bin_33_GM001265, JX_bin_33_GM000775, JX_bin_33_GM000358, JX_bin_33_GM001164, JX_bin_33_GM001437, JX_bin_33_GM000046, JX_bin_33_GM000963, JX_bin_33_GM001044, JX_bin_33_GM001388